filtered-Reactions.tbl (DriesClose/Validation-PaRMMoSaHN): L-arginine biosynthesis III (via N-acetyl-L-citrulline)
Organism: an organism or community that the file does not name
8 reactions and 11 genes.

reaction | equation | compartment | EC | gene rule | PMID
hydrogen-carbonate:L-glutamine amido-ligase (ADP-forming, carbamate-phosphorylating) | H2O + 2 ATP + L-Glutamine + H2CO3 → 2 H+ + 2 ADP + Phosphate + L-Glutamate + Carbamoylphosphate | cytosol | 6.3.5.5, 2.7.2.9 | OCPOBL_02035 and (OCPOBL_02040 or OCPOBL_04465 or OCPOBL_14605) | -
Acetyl-CoA:L-glutamate N-acetyltransferase | L-Glutamate + Acetyl-CoA → H+ + CoA + N-Acetyl-L-glutamate | cytosol | 2.3.1.1 | OCPOBL_27415 | -
ATP:N-acetyl-L-glutamate 5-phosphotransferase | ATP + N-Acetyl-L-glutamate ⇌ ADP + n-acetylglutamyl-phosphate | cytosol | 2.7.2.8 | OCPOBL_27420 | -
N-acetyl-L-glutamate-5-semialdehyde:NADP+ 5-oxidoreductase (phosphrylating) | Phosphate + NADP + 2-Acetamido-5-oxopentanoate ⇌ H+ + NADPH + n-acetylglutamyl-phosphate | cytosol | 1.2.1.38 | OCPOBL_27410 | -
N2-Acetyl-L-ornithine:2-oxoglutarate aminotransferase | 2-Oxoglutarate + N-Acetylornithine ⇌ L-Glutamate + 2-Acetamido-5-oxopentanoate | cytosol | 2.6.1.11, 2.6.1.69 | OCPOBL_27425 | -
L-Citrulline:L-aspartate ligase (AMP-forming) | ATP + L-Aspartate + Citrulline → 2 H+ + AMP + PPi + L-Argininosuccinate | cytosol | 6.3.4.5 | OCPOBL_27400 | -
2-(Nomega-L-arginino)succinate arginine-lyase (fumarate-forming) | L-Argininosuccinate ⇌ Fumarate + L-Arginine | cytosol | 4.3.2.1 | OCPOBL_04220 or OCPOBL_28185 | -
rxn07456 | NH3 + 2 ATP + H2CO3 → 2 H+ + 2 ADP + Phosphate + Carbamoylphosphate | cytosol | 6.3.5.5, 2.7.2.9 | OCPOBL_02035 and (OCPOBL_02040 or OCPOBL_04465 or OCPOBL_14605) | -